A KEGG organism pathway
Organism: Vreelandella sp. F11 (Prokaryotes > Bacteria > other Gammaproteobacteria > Vreelandella)
Genes are placed on KEGG's reference pathway by orthology. The organism may not use every step.
Only part of this genome's gene assignments is listed here.

Reactions
* Acetyl-CoA <=> Acetyl phosphate. Acetyl-CoA + Orthophosphate <=> CoA + Acetyl phosphate (R00230, EC 2.3.1.8). Catalysed by phosphate acetyltransferase: pta (ACFIOZ_05445).
* L-Alanine <=> Pyruvate. L-Alanine + NAD+ + H2O <=> Pyruvate + Ammonia + NADH + H+ (R00396, EC 1.4.1.1). Catalysed by alanine dehydrogenase: ald (ACFIOZ_02515).

This pathway is Taurine and hypotaurine metabolism - Vreelandella sp. F11.
KEGG pathway vre00430
Class: Metabolism > Metabolism of other amino acids

Modules complete in this genome
* Phosphate acetyltransferase-acetate kinase pathway, acetyl-CoA => acetate (M00579)
